Polycyclic aromatic hydrocarbon degradation in Rhizobium meliloti (strain 1021)
Subsystem of Path2Models BMID000000141718, a genome-scale metabolic model of Rhizobium meliloti (strain 1021). It holds 10 reactions and 10 genes.
The model assigns no subsystems; reactions are grouped by the KEGG pathway of their KEGG reaction, so a group may be only a fragment of its pathway. Arrows are two-way because the pipeline did not curate directions.

1. Protocatechuate:oxygen 3,4-oxidoreductase (decyclizing) (MNXR4119_i), EC 1.13.11.3
   2 H(+) + 3-carboxy-cis,cis-muconate(3-) ⇌ 3,4-dihydroxybenzoate + dioxygen  (intracellular)
   Genes: SM_b20576 or SM_b20577 or MetaCyc_GJF6_4921_MONOMER or MetaCyc_GJF6_4922_MONOMER

2. salicylate,NADH:oxygen oxidoreductase (1-hydroxylating, decarboxylating) (MNXR7212_i), EC 1.14.13.1
   2 H(+) + NADH(2-) + salicylate + dioxygen ⇌ CO(2) + catechol + H2O + NAD(+)  (intracellular)
   Genes: SMc02116 or MetaCyc_GJF6_1515_MONOMER

3. 1-hydroxy-2-naphthoate,NADH:oxygen oxidoreductase (2-hydroxylating, decarboxylating) (MNXR16236_i), EC 1.14.13.1, 1.14.13.135
   2 H(+) + NADH(2-) + 1-hydroxy-2-naphthoate + dioxygen ⇌ CO(2) + H2O + NAD(+) + naphthalene-1,2-diol  (intracellular)
   Genes: SMc02116

4. phenanthrene 9,10-monooxygenase (MNXR16241_i), EC 1.14.13.-
   H2O + 9,10-epoxy-9,10-dihydrophenanthrene + NAD(+) ⇌ H(+) + NADH(2-) + phenanthrene + dioxygen  (intracellular)
   Genes: SM_b21691 or SMa2101

5. R05655 (MNXR16243_i), EC 1.14.13.-
   H2O + 1-phenanthrol + NAD(+) ⇌ H(+) + NADH(2-) + phenanthrene + dioxygen  (intracellular)
   Genes: SM_b21691 or SMa2101

6. phenanthrene 1,2-monooxygenase (MNXR16242_i), EC 1.14.13.-
   H2O + 1,2-epoxy-1,2-dihydrophenanthrene + NAD(+) ⇌ H(+) + NADH(2-) + phenanthrene + dioxygen  (intracellular)
   Genes: SM_b21691 or SMa2101

7. R07687 (MNXR60478_i), EC 1.14.-.-
   2 H(+) + dioxygen + acene + 2 e(-) ⇌ Anthracene-9,10-dihydrodiol  (intracellular)
   Genes: SMc02579

8. R05657 (MNXR59905_i), EC 2.1.1.-
   1-phenanthrol + CH3-R ⇌ L-argininium(1+) + 1-methoxyphenanthrene  (intracellular)
   Genes: SMc00649

9. R09180 (MNXR61052_i), EC 2.1.1.-
   CH3-R + 1-Hydroxy-6-methoxypyrene ⇌ 1,6-Dimethoxypyrene + L-argininium(1+)  (intracellular)
   Genes: SMc00649

10. R09177 (MNXR18659_i), EC 2.1.1.-
   H(+) + S-adenosyl-L-homocysteine + 1-Methoxypyrene ⇌ S-adenosyl-L-methionine + 1-Hydroxypyrene  (intracellular)
   Genes: SMc00649

Genes: SM_b20576, SM_b20577, MetaCyc_GJF6_4921_MONOMER, MetaCyc_GJF6_4922_MONOMER, SMc02116, MetaCyc_GJF6_1515_MONOMER, SM_b21691, SMa2101, SMc00649, SMc02579